One subsystem of Listeria_monocytogenes_Finland_1988 (opencobra/cobratoolbox), a genome-scale metabolic model of Listeria monocytogenes: 18 reactions and 2 genes.

1. Hydrolysis of L-alanyl-L-aspartate
   L-alanyl-L-aspartate + H2O <=> L-alanine + L-aspartate(1-)  (cytosol)
   Genes: 393127.9.peg.1360 or 393127.9.peg.1722

2. Hydrolysis of L-alanyl-L-glutamine
   L-alanyl-L-glutamine + H2O <=> L-alanine + L-glutamine  (cytosol)
   Genes: 393127.9.peg.1360 or 393127.9.peg.1722

3. Hydrolysis of L-alanyl-L-glutamate
   L-alanyl-L-glutamate + H2O <=> L-alanine + L-glutamate(1-)  (cytosol)
   Genes: 393127.9.peg.1360 or 393127.9.peg.1722

4. Hydrolysis of L-alanylglycine
   L-alanylglycine + H2O <=> L-alanine + Glycine  (cytosol)
   Genes: 393127.9.peg.1360 or 393127.9.peg.1722

5. Hydrolysis of L-alanyl-L-histidine
   L-alanyl-L-histidine + H2O <=> L-alanine + L-histidine  (cytosol)
   Genes: 393127.9.peg.1360 or 393127.9.peg.1722

6. Hydrolysis of L-alanyl-L-leucine
   L-alanyl-L-leucine + H2O <=> L-alanine + L-leucine  (cytosol)
   Genes: 393127.9.peg.1360 or 393127.9.peg.1722

7. Hydrolysis of L-alanyl-L-threonine
   L-alanyl-L-threonine + H2O <=> L-alanine + L-threonine  (cytosol)
   Genes: 393127.9.peg.1360 or 393127.9.peg.1722

8. Hydrolysis of L-methionyl-L-alanine
   H2O + L-methionyl-L-alanine <=> L-alanine + L-methionine  (cytosol)
   Genes: 393127.9.peg.1360 or 393127.9.peg.1722

9. Hydrolysis of Glycyl-L-methionine
   Glycyl-L-methionine + H2O <=> Glycine + L-methionine  (cytosol)
   Genes: 393127.9.peg.1360 or 393127.9.peg.1722

10. Hydrolysis of Glycyl-L-asparagine
   Glycyl-L-asparagine + H2O <=> L-asparagine + Glycine  (cytosol)
   Genes: 393127.9.peg.1360 or 393127.9.peg.1722

11. Hydrolysis of Glycyl-L-aspartate
   Glycyl-L-aspartate + H2O <=> L-aspartate(1-) + Glycine  (cytosol)
   Genes: 393127.9.peg.1360 or 393127.9.peg.1722

12. Hydrolysis of Glycyl-L-glutamine
   Glycyl-L-glutamine + H2O <=> L-glutamine + Glycine  (cytosol)
   Genes: 393127.9.peg.1360 or 393127.9.peg.1722

13. Hydrolysis of Glycyl-L-glutamate
   Glycyl-L-glutamate + H2O <=> L-glutamate(1-) + Glycine  (cytosol)
   Genes: 393127.9.peg.1360 or 393127.9.peg.1722

14. Hydrolysis of Glycylleucine, EC 3.4.11.2
   Glycylleucine + H2O <=> Glycine + L-leucine  (cytosol)
   Genes: 393127.9.peg.1360 or 393127.9.peg.1722

15. Hydrolysis of Glycylphenylalanine, EC 3.4.11.2, 3.4.13
   Glycylphenylalanine + H2O <=> Glycine + L-phenylalanine  (cytosol)
   Genes: 393127.9.peg.1360 or 393127.9.peg.1722

16. Hydrolysis of Prolylglycine, EC 3.4.13.18
   Glycylproline + H2O <=> Glycine + L-proline  (cytosol)
   Genes: 393127.9.peg.1360 or 393127.9.peg.1722

17. Hydrolysis of Glycyl-L-tyrosine
   Glycyl-L-tyrosine + H2O <=> Glycine + L-tyrosine  (cytosol)
   Genes: 393127.9.peg.1360 or 393127.9.peg.1722

18. Gly-Cys aminopeptidase
   Gly-Cys + H2O => L-cysteine + Glycine  (cytosol)
   Genes: 393127.9.peg.1360 or 393127.9.peg.1722

Subsystem: Peptide metabolism